One subsystem of bin78.mdl (vicru93/Community-scale-metabolic-modelling-in-AD), a genome-scale metabolic model of an organism or community that the file does not name: 11 reactions and 8 genes.
The model file names no subsystems; reactions are grouped by the subsystem or pathway that their identifiers have in BiGG, VMH, KEGG or MetaCyc, so a group may be only a fragment of its pathway.

reaction | equation | compartment | EC | gene rule | PMID
dimethyallyl diphosphate:NADP+ oxidoreductase | NADPH + H+ + 1-Hydroxy-2-methyl-2-butenyl 4-diphosphate → H2O + NADP + DMAPP | cytosol | 1.17.1.2 | bin78.fa_assembly.RAST.CDS.2036 and bin78.fa_assembly.RAST.CDS.2036_mRNA | -
Dimethylallyl-diphosphate:isopentenyl-diphosphate | Isopentenyldiphosphate + DMAPP → Geranyldiphosphate + PPi + H+ | cytosol | 2.5.1.1 | - | -
Geranyl-diphosphate:isopentenyl-diphosphate geranyltrans-transferase | Isopentenyldiphosphate + Geranyldiphosphate → PPi + H+ + Farnesyldiphosphate | cytosol | 2.5.1.10 | - | -
trans,trans-Farnesyl-diphosphate:isopentenyl-diphosphate farnesyltranstransferase | Isopentenyldiphosphate + Farnesyldiphosphate → PPi + H+ + Geranylgeranyl diphosphate | cytosol | 2.5.1.29 | bin78.fa_assembly.RAST.CDS.565_mRNA and bin78.fa_assembly.RAST.CDS.565 | -
1-Deoxy-D-xylulose-5-phosphate isomeroreductase | NADP + 2-C-methyl-D-erythritol4-phosphate ⇌ NADPH + H+ + 1-deoxy-D-xylulose5-phosphate | cytosol | 1.1.1.267 | bin78.fa_assembly.RAST.CDS.1051_mRNA and bin78.fa_assembly.RAST.CDS.1051 | -
1-hydroxy-2-methyl-2-(E)-butenyl 4-diphosphate reductase (dmpp) | NADH + H+ + 1-Hydroxy-2-methyl-2-butenyl 4-diphosphate → H2O + NAD + DMAPP | cytosol | 1.17.1.2 | (bin78.fa_assembly.RAST.CDS.2036 and bin78.fa_assembly.RAST.CDS.2036_mRNA) or bin78.fa_assembly.RAST.CDS.2036 | -
isopentenyl-diphosphate:NAD+ oxidoreductase | NADH + H+ + 1-Hydroxy-2-methyl-2-butenyl 4-diphosphate → H2O + NAD + Isopentenyldiphosphate | cytosol | 1.17.1.2 | bin78.fa_assembly.RAST.CDS.2036 and bin78.fa_assembly.RAST.CDS.2036_mRNA | -
isopentenyl-diphosphate:NAD(P)+ oxidoreductase | NADPH + H+ + 1-Hydroxy-2-methyl-2-butenyl 4-diphosphate → H2O + NADP + Isopentenyldiphosphate | cytosol | 1.17.1.2 | (bin78.fa_assembly.RAST.CDS.2036 and bin78.fa_assembly.RAST.CDS.2036_mRNA) or bin78.fa_assembly.RAST.CDS.2036 | -
CTP: 2-C-Methyl-D-erythritol 4-phosphate cytidylyltransferase | CTP + 2-C-methyl-D-erythritol4-phosphate → PPi + 4--cytidine5-diphospho-2-C-methyl-D-erythritol | cytosol | 2.7.7.60 | - | -
ATP:4-(Cytidine 5'-diphospho)-2-C-methyl-D-erythritol 2-phosphotransferase | 4--cytidine5-diphospho-2-C-methyl-D-erythritol + ATP → ADP + H+ + 2-phospho-4--cytidine5-diphospho-2-C-methyl-D-erythritol | cytosol | 2.7.1.148 | - | -
2-Phospho-4-(cytidine 5'-diphospho)-2-C-methyl-D-erythritol CMP-lyase (cyclizing) | 2-phospho-4--cytidine5-diphospho-2-C-methyl-D-erythritol ⇌ CMP + 2-C-methyl-D-erythritol2-4-cyclodiphosphate | cytosol | 4.6.1.12 | bin78.fa_assembly.RAST.CDS.199 and bin78.fa_assembly.RAST.CDS.199_mRNA | -

Subsystem: Terpenoid backbone biosynthesis